# DNA replication - Paraburkholderia sp. PGU19
KEGG pathway papg03030
Organism: Paraburkholderia sp. PGU19 (Prokaryotes > Bacteria > Betaproteobacteria > Burkholderiales)
Derived from the reference map by orthology, which does not show that the pathway is active here.
Only part of this genome's gene assignments is listed here.
Class: Genetic Information Processing > Replication and repair

[Genes]
- ligA (PPGU19_014510): DNA ligase [K01972; EC 6.5.1.2]
- polA (PPGU19_056660): DNA polymerase I [K02335; EC 2.7.7.7]
- dnaE (PPGU19_023330): DNA polymerase III subunit alpha [K02337; EC 2.7.7.7]
- dnaN (PPGU19_000020): DNA polymerase III subunit beta [K02338; EC 2.7.7.7]
- holB (PPGU19_017890): DNA polymerase III subunit delta' [K02341; EC 2.7.7.7]
- rnhA (PPGU19_010270): ribonuclease HI [K03469; EC 3.1.26.4]
- rnhB (PPGU19_014710): ribonuclease HII [K03470; EC 3.1.26.4]
